One subsystem of AGORA2 Lachnoclostridium nov ERR2221145, a genome-scale metabolic model of Lachnoclostridium nov ERR2221145, version 2.01: 4 reactions and 14 genes.
Reactions are grouped by the subsystem they have in other AGORA2 strains.

reaction | equation | compartment | EC | gene rule | PMID
Acetoacetyl Coenzyme A:Acetate Coa-Transferase | Acetoacetate + ATP + Coenzyme A → Acetoacetyl-CoA + AMP + Diphosphate | cytoplasm | 6.2.1.16 | unknown gene and (ERR2221145.contigs.RAST.CDS.2204 or ERR2221145.contigs.RAST.CDS.3960 or ERR2221145.contigs.RAST.CDS.4417 or ERR2221145.contigs.RAST.CDS.3574 or ERR2221145.contigs.RAST.CDS.4767 or ERR2221145.contigs.RAST.CDS.31 or ERR2221145.contigs.RAST.CDS.3767) | -
2-Oxobutanoate formate lyase | 2-Oxobutanoate + Coenzyme A → Formate + Propanoyl-CoA | cytoplasm | 2.3.1.54 | ERR2221145.contigs.RAST.CDS.2685 or ERR2221145.contigs.RAST.CDS.2686 or ERR2221145.contigs.RAST.CDS.2536 | -
Phosphate acetyltransferase | hydrogenphosphate + Propanoyl-CoA → Coenzyme A + Propanoyl phosphate | cytoplasm | 2.3.1.8 | ERR2221145.contigs.RAST.CDS.1260 or ERR2221145.contigs.RAST.CDS.6028 | -
Propionate kinase | ADP + Propanoyl phosphate ⇌ ATP + Propionate | cytoplasm | 2.7.2.1 | ERR2221145.contigs.RAST.CDS.6029 or ERR2221145.contigs.RAST.CDS.417 | -

Genes: ERR2221145.contigs.RAST.CDS.2204, ERR2221145.contigs.RAST.CDS.3960, ERR2221145.contigs.RAST.CDS.4417, ERR2221145.contigs.RAST.CDS.3574, ERR2221145.contigs.RAST.CDS.4767, ERR2221145.contigs.RAST.CDS.31, ERR2221145.contigs.RAST.CDS.3767, ERR2221145.contigs.RAST.CDS.2685, ERR2221145.contigs.RAST.CDS.2686, ERR2221145.contigs.RAST.CDS.2536, ERR2221145.contigs.RAST.CDS.6029, ERR2221145.contigs.RAST.CDS.417, ERR2221145.contigs.RAST.CDS.1260, ERR2221145.contigs.RAST.CDS.6028

Subsystem: Propanoate metabolism